LNT-DEGRADATION in an organism or community that the file does not name
Subsystem of B_longum_NCC2705 (cumbof/muODE), a genome-scale metabolic model of an organism or community that the file does not name. It holds 15 reactions and 6 genes.

1. ATP phosphohydrolase (disaccharide-importing), EC 7.5.2.2
   H2O [cytosol] + ATP [cytosol] + LACT [extracellular space] -> H+ [cytosol] + ADP [cytosol] + Phosphate [cytosol] + LACT [cytosol]
   Genes: NC_004307_2_1064 or NC_004307_2_1379

2. Lactose galactohydrolase, EC 3.2.1.108
   H2O + LACT -> D-Glucose + Galactose  (cytosol)
   Genes: NC_004307_2_670 or NC_004307_2_864 or NC_004307_2_981
   KEGG R01100, R06114; MetaNetX MNXR101000

3. Lactose galactohydrolase, EC 3.2.1.108
   H2O + LACT -> Galactose + ALPHA-D-GLUCOSE  (cytosol)
   Genes: NC_004307_2_670 or NC_004307_2_864 or NC_004307_2_981

4. Lactose galactohydrolase, EC 3.2.1.108
   H2O + LACT -> beta D-Galactose + ALPHA-D-GLUCOSE  (cytosol)
   Genes: NC_004307_2_670 or NC_004307_2_864 or NC_004307_2_981

5. Lactase, EC 3.2.1.108
   H2O + LACT -> beta-D-Glucose + beta D-Galactose  (cytosol)
   Genes: NC_004307_2_670 or NC_004307_2_864 or NC_004307_2_981

6. ATP phosphohydrolase (disaccharide-importing), EC 7.5.2.1
   H2O [cytosol] + ATP [cytosol] + Amylotriose [extracellular space] -> H+ [cytosol] + ADP [cytosol] + Phosphate [cytosol] + Amylotriose [cytosol]
   Genes: NC_004307_2_1064 or NC_004307_2_1379
   MetaNetX MNXR101358

7. ATP phosphohydrolase (disaccharide-importing), EC 7.5.2.2
   H2O [cytosol] + ATP [cytosol] + Maltoheptaose [extracellular space] -> H+ [cytosol] + ADP [cytosol] + Phosphate [cytosol] + Maltoheptaose [cytosol]
   Genes: NC_004307_2_1064 or NC_004307_2_1379

8. ATP phosphohydrolase (disaccharide-importing), EC 7.5.2.2
   H2O [cytosol] + ATP [cytosol] + TRHL [extracellular space] -> H+ [cytosol] + ADP [cytosol] + Phosphate [cytosol] + TRHL [cytosol]
   Genes: NC_004307_2_1064 or NC_004307_2_1379

9. ATP phosphohydrolase (disaccharide-importing), EC 3.6.3.18
   H2O [cytosol] + ATP [cytosol] + Stachyose [extracellular space] -> H+ [cytosol] + ADP [cytosol] + Phosphate [cytosol] + Stachyose [cytosol]
   Genes: NC_004307_2_1064 or NC_004307_2_1379

10. ATP phosphohydrolase (lbeta-lactose importing), EC 7.5.2.2
   H2O [cytosol] + ATP [cytosol] + beta-Lactose [extracellular space] -> H+ [cytosol] + ADP [cytosol] + Phosphate [cytosol] + beta-Lactose [cytosol]
   Genes: NC_004307_2_1064 or NC_004307_2_1379

11. Lactose galactohydrolase, EC 3.2.1.108
   H2O + beta-Lactose -> beta-D-Glucose + beta D-Galactose  (cytosol)
   Genes: NC_004307_2_670 or NC_004307_2_864 or NC_004307_2_981

12. Lactose galactohydrolase, EC 3.2.1.108
   H2O + beta-Lactose -> D-Glucose + Galactose  (cytosol)
   Genes: NC_004307_2_670 or NC_004307_2_864 or NC_004307_2_981

13. Lacto-N-biose ABC transporter, EC 7.5.2.2
   H2O [cytosol] + ATP [cytosol] + Lacto-N-biose [extracellular space] -> H+ [cytosol] + ADP [cytosol] + Phosphate [cytosol] + Lacto-N-biose [cytosol]
   Genes: NC_004307_2_1064 or NC_004307_2_1379

14. beta-D-Galactopyranosyl-(13)-N-acetyl-D-hexosamine:phosphate galactosyltransferase, EC 2.4.1.211
   Phosphate + Lacto-N-biose -> D-Galactose 1-phosphate + N-Acetyl-D-glucosamine  (cytosol)
   Genes: NC_004307_2_1661
   KEGG R05326, R06057; MetaNetX MNXR109484

15. beta-D-galactopyranosyl-(1->3)-N-acetyl-D-hexosamine:phosphate galactosyltransferase, EC 2.4.1.211
   Phosphate + Lacto-N-biose -> D-Galactose 1-phosphate + N-Acetyl-beta-D-glucosamine  (cytosol)
   Genes: NC_004307_2_1661